Glyoxylate and dicarboxylate metabolism in an organism or community that the file does not name
Subsystem of SRR9206235.asm1 (Gibbons-Lab/2021_microbiome_course_data), a genome-scale metabolic model of an organism or community that the file does not name. It holds 3 reactions and 5 genes.
The model file names no subsystems; reactions are grouped by the subsystem or pathway that their identifiers have in BiGG, VMH, KEGG or MetaCyc, so a group may be only a fragment of its pathway.

1. 2-dehydro-3-deoxy-phosphogluconate aldolase, EC 4.1.3.16, 4.1.3.42
   4 Hydroxy 2 oxoglutarate ⇌ Glyoxylate + Pyruvate  (cytosol)
   Genes: k141_76_240

2. Glyoxylate oxidase
   Glyoxylate + H2O + NAD+ → 2 H+ + NADH + Oxalate  (cytosol)
   Genes: k141_58_11

3. (3R)-3-Hydroxybutanoyl-CoA hydro-lyase, EC 4.2.1.55
   (R)-3-Hydroxybutyryl-CoA ⇌ Crotonoyl-CoA + H2O  (cytosol)
   Genes: k141_48_52 or k141_84_310 or k141_84_50